Histidine metabolism in Streptomyces albus J1074
Subsystem of Path2Models BMID000000142451, a genome-scale metabolic model of Streptomyces albus J1074. It holds 14 reactions and 16 genes.
The model assigns no subsystems; reactions are grouped by the KEGG pathway of their KEGG reaction, so a group may be only a fragment of its pathway. Arrows are two-way because the pipeline did not curate directions.

1. 4-imidazolone-5-propanoate amidohydrolase (MNXR55662_i), EC 3.5.2.7
   H(+) + H2O + 4-Imidazolone-5-propanoate <=> H(+) + N-formimidoyl-L-glutamate(1-)  (intracellular)
   Genes: XNR_1968

2. 4,5-Dihydro-4-oxo-5-imidazolepropanoate hydro-lyase (MNXR56038_i), EC 4.2.1.49
   H(+) + 4-Imidazolone-5-propanoate <=> H(+) + H2O + trans-urocanate  (intracellular)
   Genes: XNR_2619

3. L-histidine ammonia-lyase (urocanate-forming) (MNXR2963_i), EC 4.3.1.3
   NH4(+) + trans-urocanate <=> L-histidine zwitterion  (intracellular)
   Genes: XNR_4029

4. L-histidinal:NAD+ oxidoreductase (MNXR59227_i), EC 1.1.1.23
   H2O + L-histidinal + NAD(+) <=> 2 H(+) + NADH(2-) + L-histidine zwitterion  (intracellular)
   Genes: XNR_4824

5. L-Histidinol:NAD+ oxidoreductase (MNXR58251_i), EC 1.1.1.23
   H(+) + NADH(2-) + L-histidinal <=> L-histidinol(1+) + NAD(+)  (intracellular)
   Genes: XNR_4824

6. L-Histidinol-phosphate phosphohydrolase (MNXR2969_i), EC 3.1.3.15
   L-histidinol(1+) + phosphate <=> L-histidinol phosphate(1-) + H2O  (intracellular)
   Genes: XNR_1592

7. 5-Amino-2-oxopentanoate:2-oxoglutarate aminotransferase (MNXR31722_i), EC 2.6.1.9
   3-(imidazol-4-yl)-2-oxopropyl phosphate(2-) + L-glutamate <=> L-histidinol phosphate(1-) + 2-oxoglutarate  (intracellular)
   Genes: XNR_2937 or XNR_4825 or XNR_4967

8. N-Methylhistamine:oxygen oxidoreductase (deaminating) (copper-containing) (MNXR3522_i), EC 1.4.3.4
   H2O + N(tele)-methylhistaminium + dioxygen <=> NH4(+) + hydrogen peroxide + 1-methylimidazole-4-acetaldehyde  (intracellular)
   Genes: XNR_5488

9. 1-(5-phospho-D-ribosyl)-ATP:diphosphate phospho-alpha-D-ribosyl-transferase (MNXR55088_i), EC 2.4.2.17
   ATP + 5-phosphoribosyl diphosphate <=> diphosphate(3-) + 1-(5-phospho-D-ribosyl)-ATP  (intracellular)
   Genes: XNR_5411

10. Phosphoribosyl-ATP pyrophosphohydrolase (MNXR4426_i), EC 3.6.1.31
   H(+) + diphosphate(3-) + 1-(5-phosphoribosyl)-5'-AMP <=> 1-(5-phospho-D-ribosyl)-ATP + H2O  (intracellular)
   Genes: XNR_5410

11. D-erythro-1-(Imidazol-4-yl)glycerol 3-phosphate hydro-lyase (MNXR3090_i), EC 4.2.1.19
   3-(imidazol-4-yl)-2-oxopropyl phosphate(2-) + H2O <=> D-erythro-1-(imidazol-4-yl)glycerol 3-phosphate(2-)  (intracellular)
   Genes: XNR_4826

12. R04558 (MNXR31741_i), EC 2.4.2.-, 4.1.3.-
   H(+) + D-erythro-1-(imidazol-4-yl)glycerol 3-phosphate(2-) + 5-amino-1-(5-phospho-D-ribosyl)imidazole-4-carboxamide(2-) + L-glutamate <=> 5-[(5-phospho-1-deoxy-D-ribulos-1-ylimino)methylamino]-1-(5-phospho-D-ribosyl)imidazole-4-carboxamide + L-glutamine zwitterion  (intracellular)
   Genes: XNR_4831 or XNR_4828

13. N-(5'-Phospho-D-ribosylformimino)-5-amino-1- (5''-phospho-D-ribosyl)-4-imidazolecarboxamide ketol-isomerase (MNXR4439_i), EC 5.3.1.16
   1-(5-phospho-D-ribosyl)-5-[(5-phospho-D-ribosylamino)methylideneamino]imidazole-4-carboxamide(4-) <=> 5-[(5-phospho-1-deoxy-D-ribulos-1-ylimino)methylamino]-1-(5-phospho-D-ribosyl)imidazole-4-carboxamide  (intracellular)
   Genes: XNR_4829

14. 1-(5-phospho-D-ribosyl)-AMP 1,6-hydrolase (MNXR4424_i), EC 3.5.4.19
   1-(5-phospho-D-ribosyl)-5-[(5-phospho-D-ribosylamino)methylideneamino]imidazole-4-carboxamide(4-) <=> 1-(5-phosphoribosyl)-5'-AMP + H2O  (intracellular)
   Genes: XNR_4834

Genes: XNR_1968, XNR_2619, XNR_4029, XNR_5488, XNR_5411, XNR_4824, XNR_1592, XNR_2937, XNR_4825, XNR_4967, XNR_4826, XNR_4829, XNR_4834, XNR_5410, XNR_4831, XNR_4828